Primary bile acid biosynthesis in Kluyveromyces marxianus
Subsystem of The Consensus Genome-Scale Metabolic Model of Kluyveromyces marxianus (LabFisUFV/KmarxianusEthanol), a genome-scale metabolic model of Kluyveromyces marxianus. It holds 3 reactions and 3 genes.

1. 3alpha,7alpha-dihydroxy-5beta-cholestanate:CoA ligase (AMP-forming) (r_0330), EC 6.2.1.7
   3alpha,7alpha-dihydroxy-5beta-cholestanate + ATP + CoA -> (25R)-3alpha,7alpha-dihydroxy-5beta-cholestanoyl-CoA + AMP + diphosphate  (cytoplasm)
   Genes: FAT1 [KLMA_50235]

2. 3alpha,7alpha,24-trihydroxy-5beta-cholestanoyl-CoA:NAD+ oxidoreductase (r_0331), EC 1.1.1.35
   3alpha,7alpha,24-trihydroxy-5beta-cholestanoyl-CoA + NAD <-> 3alpha,7alpha-dihydroxy-5beta-24-oxocholestanoyl-CoA + H+ + NADH  (cytoplasm)
   Genes: FOX2 [KLMA_70426] or KLMA_30357

3. 3alpha,7alpha,12alpha,24-tetrahydroxy-5beta-cholestanoyl-CoA:NAD+ oxidoreductase (r_0332), EC 1.1.1.35
   3alpha,7alpha,12alpha,24-tetrahydroxy-5beta-cholestanoyl-CoA + NAD <-> 3alpha,7alpha,12alpha-trihydroxy-5beta-24-oxocholestanoyl-CoA + H+ + NADH  (cytoplasm)
   Genes: FOX2 [KLMA_70426]